Path2Models BMID000000141946: Vitamin B6 metabolism
Organism: Spirochaeta caldaria (strain ATCC 51460 / DSM 7334 / H1)
9 reactions and 8 genes.
The model assigns no subsystems; reactions are grouped by the KEGG pathway of their KEGG reaction, so a group may be only a fragment of its pathway. Arrows are two-way because the pipeline did not curate directions.

reaction | equation | compartment | EC | gene rule | PMID
R07406 | 2 H(+) + (2S)-2-amino-3-oxo-4-(phosphonatooxy)butanoate <-> 3-ammonio-2-oxopropyl phosphate(1-) + CO(2) | intracellular | 1.1.1.262 | - | -
pyridoxine 5'-phosphate synthase | H(+) + 2 H2O + pyridoxine 5'-phosphate(2-) + phosphate <-> 3-ammonio-2-oxopropyl phosphate(1-) + 1-deoxy-D-xylulose 5-phosphate(2-) | intracellular | 2.6.99.2 | - | -
Pyridoxine 5-phosphate:oxygen oxidoreductase | dioxygen + pyridoxine 5'-phosphate(2-) <-> pyridoxal 5'-phosphate + hydrogen peroxide | intracellular | 1.4.3.5 | - | -
Pyridoxal 5-phosphate synthase | H(+) + pyridoxal 5'-phosphate + 3 H2O + L-glutamate + phosphate <-> D-ribulose 5-phosphate(2-) + L-glutamine zwitterion + D-glyceraldehyde 3-phosphate | intracellular | 4.3.3.6 | Spica_0932 or Spica_0931 | -
O-Phospho-4-hydroxy-L-threonine phospho-lyase (adding water) | H2O + 4-(phosphonooxy)-L-threonine <-> 4-hydroxy-L-threonine + phosphate | intracellular | 4.2.3.1 | Spica_0244 or Spica_2617 | -
O-Phospho-4-hydroxy-L-threonine:2-oxoglutarate aminotransferase | 2-oxoglutarate + 4-(phosphonooxy)-L-threonine <-> (R)-3-hydroxy-2-oxo-4-(phosphonatoooxy)butanoate + L-glutamate | intracellular | 2.6.1.52 | Spica_2575 or MetaCyc_GHIK_2633_MONOMER | -
4-phospho-D-erythronate:NAD+ 2-oxidoreductase | H(+) + NADH(2-) + (R)-3-hydroxy-2-oxo-4-(phosphonatoooxy)butanoate <-> 4-O-phosphonato-D-erythronate(3-) + NAD(+) | intracellular | 1.1.1.290 | MetaCyc_GHIK_2632_MONOMER | -
D-erythrose 4-phosphate:NAD+ oxidoreductase | H2O + D-erythrose 4-phosphate(2-) + NAD(+) <-> 2 H(+) + NADH(2-) + 4-O-phosphonato-D-erythronate(3-) | intracellular | 1.2.1.72 | MetaCyc_GHIK_1880_MONOMER | -
NAD-dependent threonine 4-phosphate dehydrogenase | 2 H(+) + NADH(2-) + (2S)-2-amino-3-oxo-4-(phosphonatooxy)butanoate <-> 4-(phosphonooxy)-L-threonine + NAD(+) | intracellular | 1.1.1.262 | - | -